Vitamin B6 metabolism in Salmonella enterica subsp enterica serovar Agona str 36 H 00
Subsystem of AGORA2 Salmonella enterica subsp enterica serovar Agona str 36 H 00, a genome-scale metabolic model of Salmonella enterica subsp enterica serovar Agona str 36 H 00, version 2.01. It holds 15 reactions and 22 genes.

reaction | equation | compartment | EC | gene rule | PMID
E4PD: Erythrose 4-phosphate dehydrogenase | D-Erythrose 4-phosphate + Water + Nicotinamide adenine dinucleotide ⇌ 4-Phospho-D-erythronate + 2 proton + Nicotinamide adenine dinucleotide - reduced | cytosol | 1.2.1.72 | (SA36_RS21795 or SA36_RS22810) or (WP_000218338.1 or SA36_RS09515) | -
PERD: Erythronate 4-phosphate (4per) dehydrogenase | 4-Phospho-D-erythronate + Nicotinamide adenine dinucleotide ⇌ proton + Nicotinamide adenine dinucleotide - reduced + 2-Oxo-3-hydroxy-4-phosphobutanoate | cytosol | 1.1.1.290 | 1265617.3.132_3.peg | -
OHPBAT: O-Phospho-4-hydroxy-L-threonine:2-oxoglutarate aminotransferase | L-glutamate + 2-Oxo-3-hydroxy-4-phosphobutanoate ⇌ 2-Oxoglutarate + O-Phospho-4-hydroxy-L-threonine | cytosol | 2.6.1.52 | 1265617.3.3156.peg | -
4HTHRS: 4-Hydroxy-L-threonine synthase | Water + O-Phospho-4-hydroxy-L-threonine → 4-Hydroxy-L-threonine + hydrogenphosphate | cytosol | 4.2.3.1 | WP_000781110.1 or SA36_RS16375 | -
PHTHRDH: NAD-dependent threonine 4-phosphate dehydrogenase | Nicotinamide adenine dinucleotide + O-Phospho-4-hydroxy-L-threonine ⇌ 2-Amino-3-oxo-4-phosphonooxybutyrate + proton + Nicotinamide adenine dinucleotide - reduced | cytosol | 1.1.1.262 | 1265617.3.1110_6.peg | -
AMOPBHL: 4-hydroxythreonine-4-phosphate dehydrogenase | 2-Amino-3-oxo-4-phosphonooxybutyrate + proton → 3-Amino-2-oxopropyl phosphate + Carbon dioxide | cytosol | 1.1.1.262 | SA36_RS11945 or SA36_RS26485 or WP_000448751.1 | -
PDX5PSYN: pyridoxine 5-phosphate synthase | 3-Amino-2-oxopropyl phosphate + 1-deoxy-D-xylulose 5-phosphate → 2 Water + proton + Pyridoxine 5-phosphate + hydrogenphosphate | cytosol | 2.6.99.2 | 1265617.3.3102.peg | -
PDX5PO: Pyridoxine 5-Phosphate Oxidase | O2 + Pyridoxine 5-phosphate → Hydrogen peroxide + Pyridoxal 5-phosphate | cytosol | 1.4.3.5 | 1265617.3.1241.peg | -
PYDXPP: Pyridoxal 5-Phosphate Phosphatase | Water + Pyridoxal 5-phosphate → hydrogenphosphate + Pyridoxal | cytosol | 3.1.3.74 | 1265617.3.3800_16.peg | -
PYDXK: Pyridoxal Kinase | ATP + Pyridoxal → ADP + proton + Pyridoxal 5-phosphate | cytosol | 2.7.1.35 | 1265617.3.1239_11.peg or 1265617.3.2947_11.peg | -
PDX5PO2: pyridoxine 5-phosphate oxidase (anaerboic | Nicotinamide adenine dinucleotide + Pyridoxine 5-phosphate → proton + Nicotinamide adenine dinucleotide - reduced + Pyridoxal 5-phosphate | cytosol | 1.4.3.5 | - | -
POTOR: 4-(phosphonooxy)threonine:NAD oxidoreductase | Nicotinamide adenine dinucleotide + O-Phospho-4-hydroxy-L-threonine ⇌ 3-Amino-2-oxopropyl phosphate + Carbon dioxide + Nicotinamide adenine dinucleotide - reduced | cytosol | - | SA36_RS11945 or SA36_RS26485 or WP_000448751.1 | -
PYDAMK: Pyridoxamine Kinase | ATP + Pyridoxamine → ADP + proton + Pyridoxamine 5-phosphate | cytosol | 2.7.1.35 | (SA36_RS12515 or SA36_RS20205) or (SA36_RS16380 or WP_000241685.1) | -
PYAM5POr: Pyridoxamine 5-Phosphate Oxidase | Water + O2 + Pyridoxamine 5-phosphate → Hydrogen peroxide + Ammonium + Pyridoxal 5-phosphate | cytosol | 1.4.3.5 | SA36_RS12525 | -
PYDXNK: Pyridoxine Kinase | ATP + Pyridoxine → ADP + proton + Pyridoxine 5-phosphate | cytosol | 2.7.1.35 | (SA36_RS12515 or SA36_RS20205) or (WP_000241685.1 or SA36_RS16380) | -